Thiamine metabolism in Bacteroides stercoris ATCC 43183
Subsystem of AGORA 1.03 Bacteroides stercoris ATCC 43183, a genome-scale metabolic model of Bacteroides stercoris ATCC 43183. It holds 8 reactions and 10 genes.

- 5-amino-1-(5-phospho-D-ribosyl)imidazole + H2O -> 4-Amino-5-hydroxymethyl-2-methylpyrimidine + glycolaldehyde + 0.5 O2 + phosphate in the cytosol. 4-amino-5-hydroxymethyl-2-methylpyrimidine synthetase, encoded by 449673.7.peg.1190.
- 4-Amino-5-hydroxymethyl-2-methylpyrimidine + ATP -> 4-Amino-2-methyl-5-phosphomethylpyrimidine + ADP + H+ in the cytosol. hydroxymethylpyrimidine kinase (ATP) (EC 2.7.1.49), encoded by 449673.7.peg.1186.
- 4-Amino-2-methyl-5-phosphomethylpyrimidine + ATP -> 2-Methyl-4-amino-5-hydroxymethylpyrimidine diphosphate + ADP in the cytosol. phosphomethylpyrimidine kinase (EC 2.7.4.7), encoded by 449673.7.peg.1186.
- 2-Methyl-4-amino-5-hydroxymethylpyrimidine diphosphate + 4-Methyl-5-(2-phosphoethyl)-thiazole + H+ -> Diphosphate + Thiamin monophosphate in the cytosol. thiamine-phosphate diphosphorylase (EC 2.5.1.3), encoded by 449673.7.peg.1187 or 449673.7.peg.1192.
- ATP + Thiamin monophosphate -> ADP + Thiamine diphosphate in the cytosol. thiamine-phosphate kinase (EC 2.7.4.16), encoded by 449673.7.peg.2570.
- 5-amino-1-(5-phospho-D-ribosyl)imidazole + H2O + NAD+ -> 4-Amino-2-methyl-5-phosphomethylpyrimidine + 2 Formate + 3 H+ + NADH in the cytosol. 4-amino-2-methyl-5-phosphomethylpyrimidine synthetase, encoded by 449673.7.peg.1190.
- ATP + L-cysteine + 1-deoxy-D-xylulose 5-phosphate + L-tyrosine -> 4-Hydroxy-benzyl alcohol + 4-Methyl-5-(2-phosphoethyl)-thiazole + L-alanine + AMP + CO2 + H2O + H+ + Diphosphate in the cytosol. thiazole phosphate synthesis, encoded by 449673.7.peg.1188 and 449673.7.peg.1189 and 449673.7.peg.1191 and 449673.7.peg.1193.
- ATP + Thiamin -> AMP + H+ + Thiamine diphosphate in the cytosol. Thiamin Pyrophosphokinase (Ec 2.7.6.2), encoded by 449673.7.peg.301.

Genes: 449673.7.peg.1190, 449673.7.peg.1186, 449673.7.peg.1188, 449673.7.peg.1189, 449673.7.peg.1191, 449673.7.peg.1193, 449673.7.peg.301, 449673.7.peg.2570, 449673.7.peg.1187, 449673.7.peg.1192